CoA synthesis in Varibaculum cambriense DSM 15806
Subsystem of AGORA 1.03 Varibaculum cambriense DSM 15806, a genome-scale metabolic model of Varibaculum cambriense DSM 15806. It holds 12 reactions and 9 genes.

1. acyl-carrier protein synthase, EC 2.7.8.7
   apoprotein + CoA → acyl carrier protein + H+ + adenosine 3,5-bismonophosphate(4-)  (cytosol)
   Genes: g.207318.CDS.859

2. ATP:Pantothenate 4-Phosphotransferase
   ATP + pantetheine ⇌ ADP + H+ + Pantetheine 4-phosphate  (cytosol)
   Genes: g.207318.CDS.162 or g.207318.CDS.394

3. Phosphopantetheine Adenylyltransferase (Ec 2.7.7.3)
   ATP + H+ + Pantetheine 4-phosphate → Dephospho-CoA + Diphosphate  (cytosol)
   Genes: g.207318.CDS.138

4. Dephospho Coenzyme A Kinase, EC 2.7.1.24
   ATP + Dephospho-CoA → ADP + CoA + H+  (cytosol)
   Genes: g.207318.CDS.1170

5. 2 dehydropantoate formaldehyde lyase 3 methyl 2 oxobutanoate forming
   2-Dehydropantoate ⇌ 3-methyl-2-oxobutanoate + formaldehyde  (cytosol)
   Genes: g.207318.CDS.692

6. 3-methyl-2-oxobutanoate hydroxymethyltransferase, EC 2.1.2.11
   3-methyl-2-oxobutanoate + H2O + 5,10-Methylenetetrahydrofolate → 2-Dehydropantoate + 5,6,7,8-Tetrahydrofolate  (cytosol)
   Genes: g.207318.CDS.692

7. 2 dehydropantoate 2 reductase
   2-Dehydropantoate + H+ + NADPH ⇌ NADP+ + (R)-Pantoate  (cytosol)
   Genes: g.207318.CDS.714

8. pantothenate synthase, EC 6.3.2.1
   beta-alanine + ATP + (R)-Pantoate → AMP + H+ + (R)-Pantothenate + Diphosphate  (cytosol)
   Genes: g.207318.CDS.401

9. Pantothenate Kinase, EC 2.7.1.33
   ATP + (R)-Pantothenate → D-4-Phosphopantothenate + ADP + H+  (cytosol)
   Genes: (g.207318.CDS.394 or g.207318.CDS.162) or (g.207318.CDS.162 or g.207318.CDS.394)

10. Phosphopantothenate-Cysteine Ligase, EC 6.3.2, 6.3.2.5
   D-4-Phosphopantothenate + ATP + L-cysteine → N-((R)-4-Phosphopantothenoyl)-L-cysteine + AMP + H+ + Diphosphate  (cytosol)
   Genes: g.207318.CDS.1113

11. Phosphopantothenoylcysteine Decarboxylase, EC 4.1.1.36
   N-((R)-4-Phosphopantothenoyl)-L-cysteine + H+ → CO2 + Pantetheine 4-phosphate  (cytosol)
   Genes: g.207318.CDS.1113 and g.207318.CDS.1113

12. (R)-4-Phosphopantothenate:L-Cysteine Ligase Ec:6.3.2.5
   D-4-Phosphopantothenate + CTP + L-cysteine → N-((R)-4-Phosphopantothenoyl)-L-cysteine + CMP + H+ + Diphosphate  (cytosol)
   Genes: g.207318.CDS.1113

Genes: g.207318.CDS.692, g.207318.CDS.859, g.207318.CDS.1170, g.207318.CDS.714, g.207318.CDS.401, g.207318.CDS.394, g.207318.CDS.162, g.207318.CDS.1113, g.207318.CDS.138